1290.137 (emmamglass/ProbioticsAndWomensHealth): D-Glutamine and D-glutamate metabolism
Organism: Staphylococcus hominis
3 reactions and 4 genes.
The model file names no subsystems; reactions are grouped by the subsystem or pathway that their identifiers have in BiGG, VMH, KEGG or MetaCyc, so a group may be only a fragment of its pathway.
Gene identifiers with a prefix, such as shom:EGX58_09400, appear to be sequence matches in KEGG and can belong to other species.

1. UDP-N-acetylmuramate:L-alanine ligase (ADP-forming), EC 6.3.2.8
   UDP-MurNAc + ATP + L-Alanine => ADP + Phosphate + H+ + UDP-N-acetylmuramoyl-L-alanine  (cytosol)
   Genes: shom:EGX58_09400 or metz:METMT2_0819

2. UDP-N-acetylmuramoyl-L-alanine:D-glutamate ligase(ADP-forming), EC 6.3.2.9
   UDP-N-acetylmuramoyl-L-alanine + D-Glutamate + ATP => UDP-N-acetylmuramoyl-L-alanyl-D-glutamate + ADP + Phosphate + H+  (cytosol)
   Genes: shom:EGX58_00870

3. Glutamate Racemase, EC 5.1.1.3
   L-Glutamate <=> D-Glutamate  (cytosol)
   Genes: shom:EGX58_00990

Genes: shom:EGX58_00870, shom:EGX58_09400, metz:METMT2_0819, shom:EGX58_00990